Cardiolipin Biosynthesis CL(18:4(6Z,9Z,12Z,15Z)/14:0/22:5(4Z,7Z,10Z,13Z,16Z)/22:5(7Z,10Z,13Z,16Z,19Z)) (SMP0297110)

Organism: Mus musculus
Category: Metabolite Pathway / Metabolic

Reactions among these elements:
1. Dihydroxyacetone phosphate + NADH => Glycerol 3-phosphate + NAD; catalysed by Glycerol-3-phosphate dehydrogenase [NAD(+)], cytoplasmic (Gpd1)
2. Stearidonoyl-CoA + Glycerol 3-phosphate => Coenzyme A + LysoPA(18:4(6Z,9Z,12Z,15Z)/0:0); catalysed by Glycerol-3-phosphate acyltransferase (Gpam)

Proteins:
Glycerol-3-phosphate dehydrogenase [NAD(+)], cytoplasmic (Gpd1, P13707); Glycerol-3-phosphate dehydrogenase [NAD(+)], cytoplasmic (Gpd1, Q5DTS5); 1-Acyl-sn-glycerol-3-phosphate acyltransferase epsilon (Agpat5, Q9D1E8); 1-acyl-sn-glycerol-3-phosphate acyltransferase epsilon (Agpat5, Q8CGN6); Phosphatidate cytidylyltransferase 2 (Cds2, Q99L43); Phosphatidate cytidylyltransferase 2 (Cds2, Q6NSU1); CDP-diacylglycerol--glycerol-3-phosphate 3-phosphatidyltransferase, mitochondrial (Pgs1, Q8BHF7); CDP-diacylglycerol--glycerol-3-phosphate 3-phosphatidyltransferase, mitochondrial (Pgs1, Q8R4R7); Phosphatidylglycerophosphatase and protein-tyrosine phosphatase 1 (Ptpmt1, Q66GT5); Phosphatidylglycerophosphatase and protein-tyrosine phosphatase 1 (Ptpmt1, Q9D622); Glycerol-3-phosphate acyltransferase; Cardiolipin synthase

Genes in the diagram:
Gpam, Crls1

Metabolites:
CDP-DG(22:5(4Z,7Z,10Z,13Z,16Z)/22:5(7Z,10Z,13Z,16Z,19Z)); Coenzyme A; Cytidine monophosphate; Cytidine triphosphate; Dihydroxyacetone phosphate; Glycerol 3-phosphate; Hydrogen Ion; LysoPA(18:4(6Z,9Z,12Z,15Z)/0:0); NAD; NADH; PA(18:4(6Z,9Z,12Z,15Z)/14:0); PG(16:0/16:0); Phosphate; Pyrophosphate; Stearidonoyl-CoA; Tetradecanoyl-CoA ; Water

Description:
Cardiolipin (CL) is an important component of the inner mitochondrial membrane where it constitutes about 20% of the total lipid composition. It is essential for the optimal function of numerous enzymes that are involved in mitochondrial energy metabolism (Wikipedia). Cardiolipin biosynthesis occurs mainly in the mitochondria, but there also exists an alternative synthesis route for CDP-diacylglycerol that takes place in the endoplasmic reticulum. This second route may supplement this pathway. All membrane-localized enzymes are coloured dark green in the image. First, dihydroxyacetone phosphate (or glycerone phosphate) from glycolysis is used by the cytosolic enzyme glycerol-3-phosphate dehydrogenase [NAD(+)] to synthesize sn-glycerol 3-phosphate. Second, the mitochondrial outer membrane enzyme glycerol-3-phosphate acyltransferase esterifies an acyl-group to the sn-1 position of sn-glycerol 3-phosphate to form 1-acyl-sn-glycerol 3-phosphate (lysophosphatidic acid or LPA). Third, the enzyme 1-acyl-sn-glycerol-3-phosphate acyltransferase converts LPA into phosphatidic acid (PA or 1,2-diacyl-sn-glycerol 3-phosphate) by esterifying an acyl-group to the sn-2 position of the glycerol backbone. PA is then transferred to the inner mitochondrial membrane to continue cardiolipin synthesis. Fourth, magnesium-dependent phosphatidate cytidylyltransferase catalyzes the conversion of PA into CDP-diacylglycerol. Fifth, CDP-diacylglycerol--glycerol-3-phosphate 3-phosphatidyltransferase synthesizes phosphatidylglycerophosphate (PGP). Sixth, phosphatidylglycerophosphatase and protein-tyrosine phosphatase dephosphorylates PGP to form phosphatidylglycerol (PG). Last, cardiolipin synthase catalyzes the synthesis of cardiolipin by transferring a phosphatidyl group from a second CDP-diacylglycerol to PG. It requires a divalent metal cation cofactor.

References:
PMID 3027100, PMID 3755721, PMID 3015943, PMID 1721057, PMID 16682971, PMID 16141072